Cofactor and Prosthetic Group Biosynthesis  Molybdopterin Biosynthesis in Pseudomonas putida KT2440
Subsystem of iJN1411final (janisshin/fitPerturbData), a genome-scale metabolic model of Pseudomonas putida KT2440. It holds 14 reactions and 13 genes.

1. cyclic pyranopterin monophosphate synthase, EC 4.1.99.18
   GTP + H2O → cyclic pyranopterin monophosphate + Diphosphate  (cytosol)
   Genes: (PP_1969 and PP_1292) or (PP_2482 and PP_1292) or (PP_4597 and PP_1292)

2. molybdopterin synthase
   cyclic pyranopterin monophosphate + Cu2 + 2 MoaD Protein with thiocarboxylate → 5 H + 2 MoaD Protein with carboxylate + molybdopterin  (cytosol)
   Genes: PP_1293 and PP_1294

3. molybdopterin synthase sulfurylase
   ATP + H + MoaD Protein with carboxylate → MoaD Protein with bound AMP + Diphosphate  (cytosol)
   Genes: PP_0735

4. MoaD sulfuration nadh assumed
   IscS with bound sulfur + MoaD Protein with bound AMP + Nicotinamide adenine dinucleotide reduced → AMP + IscS sulfur acceptor protein HSR + MoaD Protein with thiocarboxylate + NAD+  (cytosol)
   Genes: (PP_0842 or PP_2435) and PP_1293

5. molybdopterin adenylyltransferase, EC 2.7.7.75
   ATP + H + molybdopterin → adenylated molybdopterin + Diphosphate  (cytosol)
   Genes: PP_2122 or PP_4600

6. bis molybdenum cofactor synthase
   molybdenum cofactor + adenylated molybdopterin → AMP + bis molybdenum cofactor + Cu2  (cytosol)
   Genes: PP_2123

7. bis molybdopterin guanine dinucleotide synthase single GDP
   bis molybdenum cofactor + GTP + H → bis molybdopterin mono guanine dinucleotide + Diphosphate  (cytosol)
   Genes: PP_3457

8. bis molybdopterin guanine dinucleotide synthase
   bis molybdopterin mono guanine dinucleotide + GTP + H → bis molybdopterin guanine dinucleotide + Diphosphate  (cytosol)
   Genes: PP_3457

9. tungsten bispterin cofactor synthase
   adenylated molybdopterin + tungsten binding cofactor → AMP + tungsten bispterin cofactor + Cu2  (cytosol)
   Genes: PP_2123

10. tungsten bispterin guanine dinucleotide synthase single GDP
   tungsten bispterin cofactor + GTP + H → tungsten bispterin cofactor mono guanine dinucleotide + Diphosphate  (cytosol)
   Genes: PP_3457

11. tungsten bispterin guanine dinucleotide synthase
   tungsten bispterin cofactor mono guanine dinucleotide + GTP + H → tungsten bispterin cofactor guanine dinucleotide + Diphosphate  (cytosol)
   Genes: PP_3457

12. molybdenum cofactor synthase
   2 H + Molybdate + adenylated molybdopterin → AMP + Cu2 + H2O + molybdenum cofactor  (cytosol)
   Genes: PP_2123

13. molybdopterin guanine dinucleotide synthase
   GTP + H + molybdenum cofactor → molybdopterin guanine dinucleotide + Diphosphate  (cytosol)
   Genes: PP_3457

14. tungsten pterin cofactor synthase
   2 H + adenylated molybdopterin + tungstate → AMP + Cu2 + H2O + tungsten binding cofactor  (cytosol)
   Genes: PP_2123